Cardiolipin Biosynthesis CL(i-13:0/16:0/18:2(9Z,11Z)/i-22:0) (SMP0315399)

Organism: Mus musculus
Category: Metabolite Pathway / Metabolic

Description
Cardiolipin (CL) is an important component of the inner mitochondrial membrane where it constitutes about 20% of the total lipid composition. It is essential for the optimal function of numerous enzymes that are involved in mitochondrial energy metabolism (Wikipedia). Cardiolipin biosynthesis occurs mainly in the mitochondria, but there also exists an alternative synthesis route for CDP-diacylglycerol that takes place in the endoplasmic reticulum. This second route may supplement this pathway. All membrane-localized enzymes are coloured dark green in the image. First, dihydroxyacetone phosphate (or glycerone phosphate) from glycolysis is used by the cytosolic enzyme glycerol-3-phosphate dehydrogenase [NAD(+)] to synthesize sn-glycerol 3-phosphate. Second, the mitochondrial outer membrane enzyme glycerol-3-phosphate acyltransferase esterifies an acyl-group to the sn-1 position of sn-glycerol 3-phosphate to form 1-acyl-sn-glycerol 3-phosphate (lysophosphatidic acid or LPA). Third, the enzyme 1-acyl-sn-glycerol-3-phosphate acyltransferase converts LPA into phosphatidic acid (PA or 1,2-diacyl-sn-glycerol 3-phosphate) by esterifying an acyl-group to the sn-2 position of the glycerol backbone. PA is then transferred to the inner mitochondrial membrane to continue cardiolipin synthesis. Fourth, magnesium-dependent phosphatidate cytidylyltransferase catalyzes the conversion of PA into CDP-diacylglycerol. Fifth, CDP-diacylglycerol--glycerol-3-phosphate 3-phosphatidyltransferase synthesizes phosphatidylglycerophosphate (PGP). Sixth, phosphatidylglycerophosphatase and protein-tyrosine phosphatase dephosphorylates PGP to form phosphatidylglycerol (PG). Last, cardiolipin synthase catalyzes the synthesis of cardiolipin by transferring a phosphatidyl group from a second CDP-diacylglycerol to PG. It requires a divalent metal cation cofactor.

References
PMID 3027100, PMID 3755721, PMID 3015943, PMID 1721057, PMID 16682971, PMID 16141072